One subsystem of AGORA2 Bifidobacterium longum subsp longum 1 6B, a genome-scale metabolic model of Bifidobacterium longum subsp longum 1 6B, version 2.01: 9 reactions and 10 genes.

- Acetyl-CoA + L-glutamate => N-acetyl-L-glutamate(2-) + CoA + H+ in the cytosol. N-acetylglutamate synthase (EC 2.3.1.1), encoded by 1161744.3.1882_19_1.peg or 1161744.3.1882_19_1.peg.
- N(2)-acetyl-L-ornithine + H2O <=> Acetate + Ornithine in the cytosol. Acetylornithine deacetylase, reversible (EC 3.5.1.14, 3.5.1.16), encoded by 1161744.3.1884_8.peg.
- L-citrulline + H2O + 2 H+ <=> CO2 + Ammonium + Ornithine in the cytosol. L Citrulline N5 carbamoyldihydrolase, encoded by HMPREF1313_RS02565 or WP_007052221.1.
- L-arginine + Glycine <=> guanidinoacetic acid + Ornithine in the cytosol. Glycine Amidinotransferase, Cytosolic (EC 2.1.4.1), encoded by WP_007056065.1 or HMPREF1313_RS03980.
- Carbamoyl phosphate + Ornithine <=> L-citrulline + H+ + phosphate in the cytosol. ornithine carbamoyltransferase (EC 2.1.3.3), encoded by 1161744.3.1885_21.peg.
- H+ + Ornithine => CO2 + Putrescine in the cytosol. Ornithine Decarboxylase (EC 4.1.1.17), encoded by WP_007056288.1 or HMPREF1313_RS02480.
- S-Adenosylmethioninamine + Putrescine => 5-Methylthioadenosine + H+ + Spermidine in the cytosol. Spermidine Synthase (EC 2.5.1.16), no gene assigned.
- 2-acetamido-5-oxopentanoate + NADP+ + phosphate <=> N-acetyl-L-gamma-glutamyl phosphate(3-) + H+ + NADPH in the cytosol. N-acetyl-g-glutamyl-phosphate reductase (EC 1.2.1.38), encoded by 1161744.3.1883_5.peg.
- L-Glutamate 5-semialdehyde => 1-Pyrroline-5-carboxylate + H2O + H+ in the cytosol. L-Glutamate 5-Semialdehyde Dehydratase (Spontaneous), no gene assigned.

Subsystem: Urea cycle